One subsystem of Ralstonia solanacearum GMI1000 iRP1476 (SysBioInra/RBApy), a genome-scale metabolic model of Ralstonia pseudosolanacearum GMI1000: 3 reactions and 5 genes.

1. B alanine pyruvate aminotransferase, EC 2.6.1.18
   Pyruvate + beta_Alanine <=> Malonate_semialdehyde + L_Alanine  (cytoplasm)
   Genes: RSp1056

2. methylmalonate semialdehyde dehydrogenase malonic semialdehyde, EC 1.2.1.18
   Nicotinamide adenine dinucleotide + Malonate_semialdehyde + Coenzyme_A => Carbon dioxide + Acetyl_CoA + Nicotinamide adenine dinucleotide reduced  (cytoplasm)
   Genes: (RSc2536) or (RSp1055) or (RSp0650)

3. 4 aminobutyrate aminotransferase, EC 2.6.1.19
   beta_Alanine + 2_Oxoglutarate <=> L_Glutamate + Malonate_semialdehyde  (cytoplasm)
   Genes: RSc0029

Genes: RSp1056, RSc2536, RSp1055, RSp0650, RSc0029

Subsystem: B alanine degradation